Citrate cycle (TCA cycle) - Brucella suis ATCC 23445
KEGG pathway bmt00020
Organism: Brucella suis ATCC 23445 (Prokaryotes > Bacteria > Alphaproteobacteria > Brucella)
Projected from a reference pathway through KEGG orthologs, so not all of it need apply to this organism.
Class: Metabolism > Carbohydrate metabolism

The citrate cycle (TCA cycle, Krebs cycle) is an important aerobic pathway for the final steps of the oxidation of carbohydrates and fatty acids. The cycle starts with acetyl-CoA, the activated form of acetate, derived from glycolysis and pyruvate oxidation for carbohydrates and from beta oxidation of fatty acids. The two-carbon acetyl group in acetyl-CoA is transferred to the four-carbon compound of oxaloacetate to form the six-carbon compound of citrate. In a series of reactions two carbons in citrate are oxidized to CO2 and the reaction pathway supplies NADH for use in the oxidative phosphorylation and other metabolic processes. The pathway also supplies important precursor metabolites including 2-oxoglutarate. At the end of the cycle the remaining four-carbon part is transformed back to oxaloacetate. According to the genome sequence data, many organisms seem to lack genes for the full cycle, but contain genes for specific segments.

Citrate cycle (TCA cycle, Krebs cycle) (module M00009, complete in this genome)
Step 1: Acetyl-CoA + Oxaloacetate <=> Citrate. Citrate + CoA <=> Acetyl-CoA + H2O + Oxaloacetate (R00351, EC 2.3.3.1). Catalysed by citrate synthase: gltA (BSUIS_A1196).
Step 2: Citrate <=> Isocitrate. Citrate <=> cis-Aconitate + H2O (R01325, EC 4.2.1.3). Catalysed by aconitate hydratase: acnA (BSUIS_A0097). Then: Isocitrate <=> cis-Aconitate + H2O (R01900, EC 4.2.1.3). Catalysed by aconitate hydratase: acnA. Alternatively: Citrate <=> Isocitrate (R01324, EC 4.2.1.3). Catalysed by aconitate hydratase: acnA.
Step 3: Isocitrate => 2-Oxoglutarate. Isocitrate + NADP+ <=> Oxalosuccinate + NADPH + H+ (R01899, EC 1.1.1.42). Catalysed by isocitrate dehydrogenase: BSUIS_A1247. Then: Oxalosuccinate <=> 2-Oxoglutarate + CO2 (R00268, EC 1.1.1.42). Catalysed by isocitrate dehydrogenase: BSUIS_A1247. Alternatively: Isocitrate + NADP+ <=> 2-Oxoglutarate + CO2 + NADPH + H+ (R00267, EC 1.1.1.42). Catalysed by isocitrate dehydrogenase: BSUIS_A1247.
Step 4: 2-Oxoglutarate + Enzyme N6-(lipoyl)lysine => [Dihydrolipoyllysine-residue succinyltransferase] S-succinyldihydrolipoyllysine. 2-Oxoglutarate + Thiamin diphosphate <=> 3-Carboxy-1-hydroxypropyl-ThPP + CO2 (R00621, EC 1.2.4.2). Catalysed by 2-oxoglutarate dehydrogenase E1 component: sucA (BSUIS_A1763). Then: 3-Carboxy-1-hydroxypropyl-ThPP + Enzyme N6-(lipoyl)lysine <=> [Dihydrolipoyllysine-residue succinyltransferase] S-succinyldihydrolipoyllysine + Thiamin diphosphate (R03316, EC 1.2.4.2). Catalysed by 2-oxoglutarate dehydrogenase E1 component: sucA. Alternatively: 2-Oxoglutarate + Enzyme N6-(lipoyl)lysine <=> [Dihydrolipoyllysine-residue succinyltransferase] S-succinyldihydrolipoyllysine + CO2 (R01700, EC 1.2.4.2). Catalysed by 2-oxoglutarate dehydrogenase E1 component: sucA.
Step 5: [Dihydrolipoyllysine-residue succinyltransferase] S-succinyldihydrolipoyllysine <=> Succinyl-CoA + Enzyme N6-(dihydrolipoyl)lysine. Succinyl-CoA + Enzyme N6-(dihydrolipoyl)lysine <=> CoA + [Dihydrolipoyllysine-residue succinyltransferase] S-succinyldihydrolipoyllysine (R02570, EC 2.3.1.61). Catalysed by 2-oxoglutarate dehydrogenase E2 component (dihydrolipoamide succinyltransferase): sucB (BSUIS_A1762).
Step 6: Enzyme N6-(dihydrolipoyl)lysine <=> Enzyme N6-(lipoyl)lysine. Enzyme N6-(dihydrolipoyl)lysine + NAD+ <=> Enzyme N6-(lipoyl)lysine + NADH + H+ (R07618, EC 1.8.1.4). Catalysed by dihydrolipoyl dehydrogenase: lpdA (BSUIS_A1758), lpdA (BSUIS_A1175), lpdA (BSUIS_B0522).
Step 7: Succinyl-CoA <=> Succinate. ATP + Succinate + CoA <=> ADP + Orthophosphate + Succinyl-CoA (R00405, EC 6.2.1.5). Catalysed by succinyl-CoA synthetase alpha subunit: BSUIS_A1765; succinyl-CoA synthetase beta subunit: BSUIS_A1766. Alternatively: Succinyl-CoA + Acetate <=> Acetyl-CoA + Succinate (R10343, EC 2.8.3.18). Catalysed by succinyl-CoA:acetate CoA-transferase: BSUIS_A1102.
Step 8: Succinate <=> Fumarate. Quinone + Succinate <=> Hydroquinone + Fumarate (R02164, EC 1.3.5.1). Catalysed by succinate dehydrogenase flavoprotein subunit: sdhA (BSUIS_A1742); succinate dehydrogenase iron-sulfur subunit: BSUIS_A1741; succinate dehydrogenase cytochrome b subunit: sdhC (BSUIS_A1744); succinate dehydrogenase membrane anchor subunit: sdhD (BSUIS_A1743).
Step 9: Fumarate <=> (S)-Malate. (S)-Malate <=> Fumarate + H2O (R01082, EC 4.2.1.2). Catalysed by fumarate hydratase, class I: BSUIS_A1001; fumarate hydratase, class II: fumC (BSUIS_B0195).
Step 10: (S)-Malate <=> Oxaloacetate. (S)-Malate + NAD+ <=> Oxaloacetate + NADH + H+ (R00342, EC 1.1.1.37). Catalysed by malate dehydrogenase: mdh (BSUIS_A1767).

Pyruvate oxidation, pyruvate => acetyl-CoA (module M00307, complete in this genome)
Step 1: Pyruvate + Thiamin diphosphate => 2-(alpha-Hydroxyethyl)thiamine diphosphate. Pyruvate + Thiamin diphosphate <=> 2-(alpha-Hydroxyethyl)thiamine diphosphate + CO2 (R00014, EC 1.2.4.1). Catalysed by pyruvate dehydrogenase E1 component subunit alpha: BSUIS_A1178; pyruvate dehydrogenase E1 component subunit beta: BSUIS_A1177.
Step 2: 2-(alpha-Hydroxyethyl)thiamine diphosphate + Enzyme N6-(lipoyl)lysine <=> [Dihydrolipoyllysine-residue acetyltransferase] S-acetyldihydrolipoyllysine + Thiamin diphosphate (R03270, EC 1.2.4.1). Catalysed by pyruvate dehydrogenase E1 component subunit alpha: BSUIS_A1178; pyruvate dehydrogenase E1 component subunit beta: BSUIS_A1177.
Step 3: [Dihydrolipoyllysine-residue acetyltransferase] S-acetyldihydrolipoyllysine <=> Acetyl-CoA + Enzyme N6-(dihydrolipoyl)lysine. Acetyl-CoA + Enzyme N6-(dihydrolipoyl)lysine <=> CoA + [Dihydrolipoyllysine-residue acetyltransferase] S-acetyldihydrolipoyllysine (R02569, EC 2.3.1.12). Catalysed by pyruvate dehydrogenase E2 component (dihydrolipoyllysine-residue acetyltransferase): BSUIS_B0035, BSUIS_A1176.
  Alternative to steps 1-3: Pyruvate => Acetyl-CoA. Pyruvate + CoA + NAD+ <=> Acetyl-CoA + CO2 + NADH + H+ (R00209, EC 1.2.1.104). Catalysed by pyruvate dehydrogenase E1 component subunit alpha: BSUIS_A1178; pyruvate dehydrogenase E1 component subunit beta: BSUIS_A1177; dihydrolipoyl dehydrogenase: lpdA; pyruvate dehydrogenase E2 component (dihydrolipoyllysine-residue acetyltransferase): BSUIS_B0035, BSUIS_A1176.
Step 4: Enzyme N6-(dihydrolipoyl)lysine <=> Enzyme N6-(lipoyl)lysine. Reaction R07618 (lpdA), as in step 6 of module M00009.

Further reactions
  Pyruvate => Oxaloacetate. ATP + Pyruvate + HCO3- <=> ADP + Orthophosphate + Oxaloacetate (R00344, EC 6.4.1.1). Catalysed by pyruvate carboxylase: pyc (BSUIS_B1257).

Modules complete in this genome
  Citrate cycle, first carbon oxidation, oxaloacetate => 2-oxoglutarate (M00010)
  Citrate cycle, second carbon oxidation, 2-oxoglutarate => oxaloacetate (M00011)
  Citrate cycle (TCA cycle, Krebs cycle) (M00009)
  Pyruvate oxidation, pyruvate => acetyl-CoA (M00307)
